Pathway: DNA replication - Chlamydia psittaci 01DC12
KEGG pathway cpsd03030
Organism: Chlamydia psittaci 01DC12 (Prokaryotes > Bacteria > Chlamydiota > Chlamydia)
Projected from a reference pathway through KEGG orthologs, so not all of it need apply to this organism.
Class: Genetic Information Processing > Replication and repair

[Genes]
* polC (BN356_0901): putative DNA polymerase III epsilon chain [K02342; EC 2.7.7.7]
* dnaQ (BN356_3811): DNA polymerase III, epsilon chain [K02342; EC 2.7.7.7]
* dnaE (BN356_0791): putative DNA polymerase III alpha subunit [K02337; EC 2.7.7.7]
* dnaX (BN356_3321): DNA polymerase III subunit gamma/tau [K02343; EC 2.7.7.7]
* BN356_5051: putative DNA polymerase III subunit [K02343; EC 2.7.7.7]
* BN356_4091: putative DNA-binding protein [K02340; EC 2.7.7.7]
* dnaN (BN356_4411): DNA polymerase III, beta chain [K02338; EC 2.7.7.7]
* dnaB (BN356_1301): putative replicative DNA helicase [K02314; EC 5.6.2.3]
* BN356_p03: putative helicase, DnaB family [K02314; EC 5.6.2.3]
* BN356_8161: putative DNA primase [K02316; EC 2.7.7.101]
* BN356_4061: putative single-strand DNA binding [K03111]
* rnhB (BN356_6411): ribonuclease HII [K03470; EC 3.1.26.4]
* rnhC (BN356_2971): ribonuclease hIII [K03471; EC 3.1.26.4]
* ligA (BN356_6061): putative DNA ligase [K01972; EC 6.5.1.2]
